beta-alanine biosynthesis II in an organism or community that the file does not name
Subsystem of GCA_003086385-draft (mjrimon/Sulfolobus-panGEM), a genome-scale metabolic model of an organism or community that the file does not name. It holds 6 reactions and 3 genes.

reaction | equation | compartment | EC | gene rule | PMID
Butanoyl-CoA:oxygen 2-oxidoreductase | Crotonyl-CoA + FADH2 => H+ + FAD + Butyryl-CoA | cytosol | 1.3.8.1 | PVU68138.1 | -
3-hydroxypropanoate:NAD+ oxidoreductase | NAD + Hydracrylic acid <=> H+ + NADH + 3-Oxopropanoate | cytosol | 1.1.1.59 | PVU68206.1 | -
2-Methylpropanoyl-CoA:oxygen 2,3-oxidoreductase | O2 + 2 Isobutyryl-CoA => 2 H2O + 2 Methacrylyl-CoA | cytosol | 1.3.8.1 | PVU68138.1 | -
3-Hydroxypropionyl-CoA hydro-lyase | 3-Hydroxypropanoyl-CoA <=> H2O + Acrylyl-CoA | cytosol | 4.2.1.116 | PVU68197.1 and PVU68206.1 | -
(S)-2-methylbutanoyl-CoA:oxygen 2,3-oxidoreductase | O2 + 2 2-Methylbutyryl-CoA => 2 H2O + 2 Tiglyl-CoA | cytosol | 1.3.8.1 | PVU68138.1 | -
Hexanoyl-CoA:(acceptor) 2,3-oxidoreductase | H+ + FAD + Hexanoyl-CoA <=> FADH2 + (2E)-Hexenoyl-CoA | cytosol | 1.3.8.1 | PVU68138.1 | -